Reactions with no subsystem in Methanobrevibacter ruminantium (strain ATCC 35063 / DSM 1093 / JCM 13430 / M1) (part 3 of 3)
Subsystem of Path2Models BMID000000141367, a genome-scale metabolic model of Methanobrevibacter ruminantium (strain ATCC 35063 / DSM 1093 / JCM 13430 / M1). It holds 349 reactions and 309 genes.

reaction | equation | compartment | EC | gene rule | PMID
MNXR23690_i | H(+) + menaquinone-7 + S-adenosyl-L-homocysteine ⇌ demethylmenaquinone-7 + S-adenosyl-L-methionine | intracellular | 2.1.1.163 | - | -
MNXR19339_i | S-adenosyl-L-homocysteine + a protein c-terminal s-farnesyl-l-cysteine methyl ester ⇌ S-adenosyl-L-methionine + a protein c-terminal S-farnesyl-L-cysteine | intracellular | 2.1.1.100 | MetaCyc_GHDG_96_MONOMER | -
MNXR24277_i | S-adenosyl-L-homocysteine + a methylated ribosomal protein L11 ⇌ S-adenosyl-L-methionine + a non-methylated ribosomal protein L11 | intracellular | - | MetaCyc_GHDG_883_MONOMER | -
MNXR49917_i | S-adenosyl-L-methionine + a reduced flavodoxin + a [formate C acetyltransferase]-glycine ⇌ a [formate C acetyltransferase]-glycin -2-yl radical + a flavodoxin semiquinone + 5'-deoxyadenosine + L-methionine zwitterion | intracellular | 1.97.1.4 | MetaCyc_GHDG_476_MONOMER or MetaCyc_GHDG_2018_MONOMER | -
MNXR61744_i | H2O + a protein with N-terminal methionine ⇌ L-methionine zwitterion + a peptide | intracellular | 3.4.11.18 | MetaCyc_GHDG_2118_MONOMER | -
MNXR61786_i | H2O + a peptide with a leader sequence ⇌ a leader sequence + a peptide | intracellular | 3.4.21.89 | MetaCyc_GHDG_1623_MONOMER or MetaCyc_GHDG_2182_MONOMER | -
MNXR61742_i | protein polypeptide chain ⇌ a peptide | intracellular | 3.4.11.15, 3.4.11.20, 3.4.11.21, 3.4.11.3, 3.4.11.6, 3.4.18.1, 3.4.21.-, 3.4.21.1, 3.4.21.10, 3.4.21.100, 3.4.21.102, 3.4.21.103, 3.4.21.106, 3.4.21.107, 3.4.21.108, 3.4.21.109, 3.4.21.112, 3.4.21.117, 3.4.21.118, 3.4.21.12, 3.4.21.19, 3.4.21.2, 3.4.21.20, 3.4.21.25, 3.4.21.26, 3.4.21.3, 3.4.21.34, 3.4.21.35, 3.4.21.36, 3.4.21.37, 3.4.21.39, 3.4.21.4, 3.4.21.48, 3.4.21.49, 3.4.21.50, 3.4.21.53, 3.4.21.57, 3.4.21.59, 3.4.21.61, 3.4.21.62, 3.4.21.63, 3.4.21.64, 3.4.21.65, 3.4.21.66, 3.4.21.67, 3.4.21.70, 3.4.21.71, 3.4.21.76, 3.4.21.78, 3.4.21.79, 3.4.21.80, 3.4.21.81, 3.4.21.82, 3.4.21.90, 3.4.21.91, 3.4.21.92, 3.4.21.93, 3.4.21.94, 3.4.21.96, 3.4.21.97, 3.4.21.99, 3.4.22.1, 3.4.22.10, 3.4.22.15, 3.4.22.16, 3.4.22.2, 3.4.22.25, 3.4.22.27, 3.4.22.3, 3.4.22.30, 3.4.22.31, 3.4.22.32, 3.4.22.33, 3.4.22.34, 3.4.22.35, 3.4.22.37, 3.4.22.38, 3.4.22.39, 3.4.22.41, 3.4.22.42, 3.4.22.43, 3.4.22.44, 3.4.22.46, 3.4.22.47, 3.4.22.48, 3.4.22.50, 3.4.22.51, 3.4.22.52, 3.4.22.6, 3.4.22.67, 3.4.22.7, 3.4.22.8, 3.4.23.1, 3.4.23.12, 3.4.23.16, 3.4.23.18, 3.4.23.19, 3.4.23.2, 3.4.23.20, 3.4.23.21, 3.4.23.22, 3.4.23.23, 3.4.23.24, 3.4.23.25, 3.4.23.26, 3.4.23.28, 3.4.23.29, 3.4.23.3, 3.4.23.30, 3.4.23.31, 3.4.23.32, 3.4.23.34, 3.4.23.40, 3.4.23.41, 3.4.23.42, 3.4.23.44, 3.4.23.47, 3.4.23.49, 3.4.23.5, 3.4.24.1, 3.4.24.11, 3.4.24.12, 3.4.24.15, 3.4.24.17, 3.4.24.18, 3.4.24.20, 3.4.24.21, 3.4.24.22, 3.4.24.23, 3.4.24.24, 3.4.24.25, 3.4.24.26, 3.4.24.27, 3.4.24.28, 3.4.24.29, 3.4.24.30, 3.4.24.31, 3.4.24.33, 3.4.24.34, 3.4.24.35, 3.4.24.36, 3.4.24.37, 3.4.24.38, 3.4.24.39, 3.4.24.40, 3.4.24.41, 3.4.24.42, 3.4.24.43, 3.4.24.44, 3.4.24.45, 3.4.24.46, 3.4.24.47, 3.4.24.48, 3.4.24.49, 3.4.24.50, 3.4.24.51, 3.4.24.52, 3.4.24.53, 3.4.24.54, 3.4.24.6, 3.4.24.60, 3.4.24.61, 3.4.24.62, 3.4.24.63, 3.4.24.65, 3.4.24.66, 3.4.24.67, 3.4.24.69, 3.4.24.72, 3.4.24.73, 3.4.24.74, 3.4.24.78, 3.4.24.81, 3.4.24.83, 3.4.24.85, 3.4.25.1, 5.3.4.1 | MetaCyc_GHDG_1391_MONOMER or MetaCyc_GHDG_2030_MONOMER | -
MNXR61739_i | H2O + a peptide ⇌ an L-amino acid + a peptide | intracellular | 3.4.11.1, 3.4.11.14, 3.4.11.16, 3.4.11.9, 3.4.16.5, 3.4.17.1, 3.4.17.18, 3.4.17.19 | MetaCyc_GHDG_699_MONOMER | -
MNXR49832_i | L-cysteine zwitterion + a [ThiI sulfur-carrier protein]-L-cysteine ⇌ a [ThiI sulfur-carrier protein]-S-sulfanylcysteine + L-alanine zwitterion | intracellular | 2.8.1.7 | MetaCyc_GHDG_1604_MONOMER | -
MNXR4863_i | H(+) + H2O + 2-(sulfomethyl)thiazolidine-4-carboxylate ⇌ sulfoacetaldehyde + L-cysteine zwitterion | intracellular | - | - | -
MNXR23192_i | H(+) + HSO(3)(-) ⇌ HSO(3)(-) | intracellular | - | - | -
MNXR64198_i | thioredoxin ⇌ thioredoxin disulfide + 2 e(-) | intracellular | - | - | -
Reduced ferredoxin:dinitrogen oxidoreductase (ATP-hydrolysing) | H2 ⇌ 2 H(+) + 2 e(-) | intracellular | 1.18.6.1 | MetaCyc_GHDG_1958_MONOMER or MetaCyc_GHDG_1959_MONOMER or MetaCyc_GHDG_1960_MONOMER or MetaCyc_GHDG_1961_MONOMER or MetaCyc_GHDG_2138_MONOMER | -
MNXR20176_i | a biotinylated [BCCP monomer] + diphosphate(3-) + AMP ⇌ a [biotin-carboxyl-carrier protein monomer] + ATP + biotin | intracellular | 6.3.4.15 | MetaCyc_GHDG_880_MONOMER | -
R09093 | (6R)-5,10-methylenetetrahydrofolate + H2O ⇌ formaldehyde + (6S)-5,6,7,8-tetrahydrofolate | intracellular | - | - | -
MNXR21506_i | H(+) + a 3-oxo-glutaryl-[acp] methyl ester + NADPH ⇌ a 3R-hydroxyglutaryl-[acp] methyl ester + NADP(+) | intracellular | 1.1.1.100 | MetaCyc_GHDG_1066_MONOMER or MetaCyc_GHDG_1672_MONOMER | -
MNXR19616_i | H(+) + NADPH + a 3-oxoacyl-[acp] ⇌ NADP(+) + a (3R)-3-hydroxyacyl-[acyl-carrier protein] | intracellular | 1.1.1.100 | MetaCyc_GHDG_1066_MONOMER or MetaCyc_GHDG_1672_MONOMER | -
MNXR23888_i | H(+) + a 3-oxo-petroslinoyl-[acp] + NADPH ⇌ a (R)-3-hydroxypetroselinoyl-[acp] + NADP(+) | intracellular | 1.1.1.100 | - | -
MNXR64039_i | H(+) + a cis-delta13-3-oxo-C32:1-[acp] + NADPH ⇌ a cis-delta13-3-hydroxyC32:1-[acp] + NADP(+) | intracellular | 1.1.1.100 | - | -
MNXR64051_i | H(+) + a cis-delta15-3-oxo-C34:1-[acp] + NADPH ⇌ a cis-delta15-3-hydroxyC34:1-[acp] + NADP(+) | intracellular | 1.1.1.100 | - | -
MNXR64059_i | H(+) + a cis,cis-delta19,37-3-oxo-C56:2-[acp] + NADPH ⇌ a cis,cis-delta19,37-3-hydroxy-C56:2-[acp] + NADP(+) | intracellular | 1.1.1.100 | MetaCyc_GHDG_1066_MONOMER or MetaCyc_GHDG_1672_MONOMER | -
MNXR64065_i | H(+) + a cis,cis-delta15,27-3-oxo-C46:2-[acp] + NADPH ⇌ a cis,cis-delta15,27-3-hydroxyC46:2-[acp] + NADP(+) | intracellular | 1.1.1.100 | MetaCyc_GHDG_1066_MONOMER or MetaCyc_GHDG_1672_MONOMER | -
MNXR64073_i | H(+) + a cis,cis-delta9,27-3-oxo-C46:2-[acp] + NADPH ⇌ a cis,cis-delta9,27-3-hydroxyC46:2-[acp] + NADP(+) | intracellular | 1.1.1.100 | MetaCyc_GHDG_1066_MONOMER or MetaCyc_GHDG_1672_MONOMER | -
MNXR64052_i | H(+) + a cis-delta7-3-oxo-C26:1-[acp] + NADPH ⇌ a cis-delta7-3-hydroxyC26:1-[acp] + NADP(+) | intracellular | 1.1.1.100 | - | -
MNXR23878_i | H(+) + NADPH + a 3-oxo-myristoyl-[acp] ⇌ NADP(+) + an (3R)-3-hydroxymyristoyl-[acp] | intracellular | 1.1.1.100 | - | -
MNXR24130_i | H(+) + a 3-oxo-cis-Δ5-dodecenoyl-[acp] + NADPH ⇌ a 3R-hydroxy cis Δ5-dodecenoyl-[acp] + NADP(+) | intracellular | 1.1.1.100 | MetaCyc_GHDG_1066_MONOMER or MetaCyc_GHDG_1672_MONOMER | -
MNXR64011_i | H(+) + a cis,cis-delta13,31-3-oxo-C50:2-[acp] + NADPH ⇌ a cis,cis-delta13,31-3-hydroxy C50:2-[acp] + NADP(+) | intracellular | 1.1.1.100 | MetaCyc_GHDG_1066_MONOMER or MetaCyc_GHDG_1672_MONOMER | -
MNXR24442_i | NADPH + a 3-oxo-behenoyl-[acp] ⇌ NADP(+) + a (R)-3-hydroxybehenoyl-[acp] | intracellular | 1.1.1.100 | MetaCyc_GHDG_1066_MONOMER or MetaCyc_GHDG_1672_MONOMER | -
MNXR23868_i | H(+) + NADPH + a 3-oxo-octanoyl-[acp] ⇌ a (R)-3-hydroxyoctanoyl-[acp] + NADP(+) | intracellular | 1.1.1.100 | - | -
MNXR64037_i | H(+) + a cis,cis-delta9,21-3-oxo-C40:2-[acp] + NADPH ⇌ a cis,cis-delta9,21-3-hydroxyC40:2-[acp] + NADP(+) | intracellular | 1.1.1.100 | MetaCyc_GHDG_1066_MONOMER or MetaCyc_GHDG_1672_MONOMER | -
MNXR23871_i | H(+) + NADPH + a 3-oxo-decanoyl-[acp] ⇌ NADP(+) + an (R)-3-hydroxydecanoyl-[acp] | intracellular | 1.1.1.100 | - | -
MNXR64025_i | H(+) + a cis,cis-delta17,35-3-oxo-C54:2-[acp] + NADPH ⇌ a cis,cis-delta17,35-3-hydroxyC54:2-[acp] + NADP(+) | intracellular | 1.1.1.100 | MetaCyc_GHDG_1066_MONOMER or MetaCyc_GHDG_1672_MONOMER | -
MNXR64058_i | H(+) + a cis,cis-delta5,17-3-oxo-C36:2-[acp] + NADPH ⇌ a cis,cis-delta5,17-3-hydroxyC36:2[acp] + NADP(+) | intracellular | 1.1.1.100 | MetaCyc_GHDG_1066_MONOMER or MetaCyc_GHDG_1672_MONOMER | -
MNXR23874_i | H(+) + NADPH + a 3-oxo-dodecanoyl-[acp] ⇌ a (R)-3-hydroxydodecanoyl-[acp] + NADP(+) | intracellular | 1.1.1.100 | - | -
MNXR64075_i | H(+) + a cis,cis-delta11,23-3-oxo-C42:2-[acp] + NADPH ⇌ a cis,cis-delta11,23-3-hydroxyC42:2-[acp] + NADP(+) | intracellular | 1.1.1.100 | MetaCyc_GHDG_1066_MONOMER or MetaCyc_GHDG_1672_MONOMER | -
MNXR23861_i | H(+) + NADPH + an acetoacetyl-[acp] ⇌ NADP(+) + a (R)-3-hydroxybutanoyl-[acp] | intracellular | 1.1.1.100 | MetaCyc_GHDG_1066_MONOMER or MetaCyc_GHDG_1672_MONOMER | -
MNXR62733_i | H(+) + NADPH + 3-oxo-eicosatrienoyl-CoA ⇌ NADP(+) + 3-hydroxy-eicosatrienoyl-CoA | intracellular | 1.1.1.100 | MetaCyc_GHDG_1066_MONOMER or MetaCyc_GHDG_1672_MONOMER | -
MNXR64086_i | H(+) + a cis-delta17-3-oxo-C36:1-[acp] + NADPH ⇌ a cis-delta17-3-hydroxyC36:1-[acp] + NADP(+) | intracellular | 1.1.1.100 | - | -
MNXR23864_i | H(+) + NADPH + a 3-oxo-hexanoyl-[acp] ⇌ an (R)-3-hydroxyhexanoyl-[acp] + NADP(+) | intracellular | 1.1.1.100 | - | -
MNXR20969_i | H(+) + a 3-oxo-cis-Δ9-hexadecenoyl-[acp] + NADPH ⇌ a 3R-hydroxy cis Δ9-hexadecenoyl-[acp] + NADP(+) | intracellular | 1.1.1.100 | - | -
MNXR62742_i | H(+) + NADPH + a 3-oxo-docosapentaenoyl [acp] ⇌ NADP(+) + 3R-hydroxy-docosapentaenoyl [acp] | intracellular | 1.1.1.100 | - | -
MNXR64056_i | H(+) + a cis,cis-delta7,25-3-oxo-C44:2-[acp] + NADPH ⇌ a cis,cis-delta7,25-3-hydroxyC44:2-[acp] + NADP(+) | intracellular | 1.1.1.100 | MetaCyc_GHDG_1066_MONOMER or MetaCyc_GHDG_1672_MONOMER | -
MNXR64080_i | H(+) + a cis-delta5-3-oxo-C24:1-[acp] + NADPH ⇌ a cis-delta5-3-hydroxyC24:1-[acp] + NADP(+) | intracellular | 1.1.1.100 | - | -
MNXR23932_i | H(+) + a 3-oxo-stearoyl-[acp] + NADPH ⇌ a (R)-3-hydroxystearoyl-[acp] + NADP(+) | intracellular | 1.1.1.100 | - | -
MNXR64017_i | H(+) + a cis,cis-delta15,33-3-oxo-C52:2-[acp] + NADPH ⇌ a cis,cis-delta15,33-3-hydroxy C52:2-[acp] + NADP(+) | intracellular | 1.1.1.100 | MetaCyc_GHDG_1066_MONOMER or MetaCyc_GHDG_1672_MONOMER | -
MNXR64024_i | H(+) + a cis,cis-delta5,23-3-oxo-C42:2-[acp] + NADPH ⇌ a cis,cis-delta5,23-3-hydroxyC42:2-[acp] + NADP(+) | intracellular | 1.1.1.100 | MetaCyc_GHDG_1066_MONOMER or MetaCyc_GHDG_1672_MONOMER | -
MNXR64091_i | H(+) + a cis,cis-delta19,31-3-oxo-C50:2-[acp] + NADPH ⇌ a cis,cis-delta19,31-3-hydroxyC50:2-[acp] + NADP(+) | intracellular | 1.1.1.100 | MetaCyc_GHDG_1066_MONOMER or MetaCyc_GHDG_1672_MONOMER | -
MNXR21510_i | H(+) + a 3-oxo-pimelyl-[acp] methyl ester + NADPH ⇌ a 3R-hydroxypimelyl-[acp] methyl ester + NADP(+) | intracellular | 1.1.1.100 | - | -
MNXR64040_i | H(+) + a cis,cis-delta7,19-3-oxo-C38:2-[acp] + NADPH ⇌ a cis,cis-delta7,19-3-hydroxyC38:2-[acp] + NADP(+) | intracellular | 1.1.1.100 | MetaCyc_GHDG_1066_MONOMER or MetaCyc_GHDG_1672_MONOMER | -
MNXR64074_i | H(+) + a cis,cis-delta21,39-3-oxo-C58:2-[acp] + NADPH ⇌ a cis,cis-delta21,39-3-hydroxyC58:2-[acp] + NADP(+) | intracellular | 1.1.1.100 | MetaCyc_GHDG_1066_MONOMER or MetaCyc_GHDG_1672_MONOMER | -
MNXR64085_i | H(+) + a cis,cis-delta11,29-3-oxo-C48:2-[acp] + NADPH ⇌ a cis,cis-delta11,29-3-hydroxy C48:2-[acp] + NADP(+) | intracellular | 1.1.1.100 | MetaCyc_GHDG_1066_MONOMER or MetaCyc_GHDG_1672_MONOMER | -
MNXR20965_i | H(+) + a 3-oxo-cis-Δ7-tetradecenoyl-[acp] + NADPH ⇌ a 3R-hydroxy cis Δ7-tetradecenoyl-[acp] + NADP(+) | intracellular | 1.1.1.100 | MetaCyc_GHDG_1066_MONOMER or MetaCyc_GHDG_1672_MONOMER | -
MNXR23892_i | H(+) + a 3-oxo-cis-vaccenoyl-[acp] + NADPH ⇌ a (R)-3-hydroxy-cis-vaccenoyl-[acp] + NADP(+) | intracellular | 1.1.1.100 | - | -
MNXR64031_i | H(+) + a cis,cis-delta13,25-3-oxo-C44:2-[acp] + NADPH ⇌ a cis,cis-delta13,25-3-hydroxyC44:2-[acp] + NADP(+) | intracellular | 1.1.1.100 | MetaCyc_GHDG_1066_MONOMER or MetaCyc_GHDG_1672_MONOMER | -
MNXR64012_i | H(+) + a cis-delta19-3-oxo-C38:1-[acp] + NADPH ⇌ a cis-delta19-3-hydroxyC38:1-[acp] + NADP(+) | intracellular | 1.1.1.100 | - | -
MNXR64043_i | H(+) + a cis-delta21-3-oxo-C40:1-[acp] + NADPH ⇌ a cis-delta21-3-hydroxyC40:1-[acp] + NADP(+) | intracellular | 1.1.1.100 | - | -
MNXR23882_i | H(+) + NADPH + a 3-oxo-palmitoyl-[acp] ⇌ an (R)-3-hydroxypalmitoyl-[acp] + NADP(+) | intracellular | 1.1.1.100 | - | -
MNXR64021_i | H(+) + a cis-delta11-3-oxo-C30:1-[acp] + NADPH ⇌ a cis-delta11-3-hydroxyC30:1-[acp] + NADP(+) | intracellular | 1.1.1.100 | - | -
MNXR64035_i | H(+) + a cis-delta9-3-oxo-C28:1-[acp] + NADPH ⇌ a cis-delta9-3-hydroxyC28:1-[acp] + NADP(+) | intracellular | 1.1.1.100 | - | -
MNXR64079_i | H(+) + a cis,cis-delta17,29-3-oxo-C48:2-[acp] + NADPH ⇌ a cis,cis-delta17,29-3-hydroxyC48:2-[acp] + NADP(+) | intracellular | 1.1.1.100 | MetaCyc_GHDG_1066_MONOMER or MetaCyc_GHDG_1672_MONOMER | -
MNXR63001_i | L-glutamate + N-acetylglutaminylglutamine amide ⇌ L-glutamine zwitterion + N-acetylglutaminylglutamine | intracellular | - | MetaCyc_GHDG_485_MONOMER | -
RXN-13907 | L-phenylalanine + 10-formyltetrahydrofolate(2-) + dioxygen ⇌ L-tyrosine zwitterion + 10-formyltetrahydrofolate-4a-carbinolamine: C20H21N7O8 | intracellular | - | MetaCyc_GHDG_2045_MONOMER | -
L-phenylalanine,tetrahydrobiopterin:oxygen oxidoreductase(4-hydroxylating) | 5,6,7,8-tetrahydrobiopterin + dioxygen + L-phenylalanine ⇌ 4a-hydroxytetrahydrobiopterin + L-tyrosine zwitterion | intracellular | 1.14.16.1 | MetaCyc_GHDG_2045_MONOMER | -
3-isopropylmalate dehydratase | (2S)-2-isopropylmalate(2-) ⇌ (2R,3S)-3-isopropylmalate(2-) | intracellular | 4.2.1.33 | hacA [mru_0105] or MRU_RS00530 [mru_0104] or hacB [mru_1689] or MetaCyc_GHDG_105_MONOMER or MetaCyc_GHDG_106_MONOMER | -
MNXR20655_i | 2 glutathione + an oxidized glutaredoxin ⇌ glutathione disulfide(2-) + a reduced glutaredoxin | intracellular | 1.8.4.- | - | -
MNXR20792_i | (S)-4,5-dihydroxypentane-2,3-dione ⇌ (2S,4S)-2-methyl-2,4-dihydroxydihydrofuran-3-one | intracellular | - | - | -
MNXR20794_i | H2O + (2S,4S)-2-methyl-2,4-dihydroxydihydrofuran-3-one ⇌ (2S,4S)-2-methyl-2,3,3,4-tetrahydroxytetrahydrofuran | intracellular | - | - | -
MNXR62124_i | (S)-4,5-dihydroxypentane-2,3-dione ⇌ (2R,4S)-2-methyl-2,4-dihydroxydihydrofuran-3-one | intracellular | - | - | -
MNXR62125_i | H2O + (2R,4S)-2-methyl-2,4-dihydroxydihydrofuran-3-one ⇌ (2R,4S)-2-methyltetrahydrofuran-2,3,3,4-tetrol | intracellular | - | - | -
MNXR37313_i | beta-D-glucose 1-phosphate(2-) ⇌ alpha-D-glucose 1-phosphate(2-) | intracellular | - | - | -
MNXR24255_i | beta-D-ribose ⇌ aldehydo-D-ribose | intracellular | - | - | -
MNXR5507_i | H2O + cytidine ⇌ aldehydo-D-ribose + cytosine | intracellular | 3.2.2.- | - | -
MNXR20028_i | a 3'-terminal unsaturated sugar + a 5'-phosphopolynucleotide ⇌ a DNA containing abasic site | intracellular | 4.2.99.18 | MetaCyc_GHDG_1618_MONOMER | -
MNXR24138_i | a DNA containing a apyrimidinic site ⇌ a damaged DNA pyrimidine | intracellular | 4.2.99.18 | MetaCyc_GHDG_1618_MONOMER | -
MNXR62102_i | ATP + cob(I)yrinate a,c-diamide ⇌ adenosylcob(III)yrinate a,c-diamide + triphosphate(4-) | intracellular | 2.5.1.17 | - | -
ATP:3'-dephospho-CoA 5-triphosphoribosyltransferase | adenine + 2'-(5''-triphosphoribosyl)-3'-dephospho-CoA ⇌ ATP + 3'-dephospho-CoA(2-) | intracellular | 2.7.8.25 | MetaCyc_GHDG_1595_MONOMER | -
MNXR21891_i | H2O + ADP ribose 1'',2''-cyclic phosphate ⇌ H(+) + ADP-D-ribose 1''-phosphate(4-) | intracellular | 3.1.4.- | - | -
MNXR9408_i | H2O + ADP-D-ribose 1''-phosphate(4-) ⇌ ADP-D-ribose + phosphate | intracellular | 3.1.3.84 | - | -
MNXR19817_i | ADP-D-ribosyl-(dinitrogen reductase) ⇌ a dinitrogen reductase + ADP-D-ribose | intracellular | 3.2.2.24 | MetaCyc_GHDG_1490_MONOMER or MetaCyc_GHDG_1622_MONOMER or MetaCyc_GHDG_780_MONOMER | -
MNXR2316_i | (6R)-5,10-methenyltetrahydrofolate + ADP + phosphate ⇌ (6S)-5-formyltetrahydrofolate(2-) + ATP | intracellular | 6.3.3.2 | MetaCyc_GHDG_765_MONOMER | -
MNXR33677_i | (Z)-but-2-ene-1,2,3-tricarboxylate + H2O ⇌ (2S,3S)-2-methylcitrate(3-) | intracellular | 4.2.1.79 | MetaCyc_GHDG_718_MONOMER | -
MNXR61653_i | H2O + a tRNA precursor ⇌ mature tRNA + a single-stranded oligoribonucleotide | intracellular | 3.1.26.11 | MetaCyc_GHDG_647_MONOMER | -
MNXR56429_i | H(+) + serine zwitterion + phosphate ⇌ H(+) + O-phosphonatooxyserine(2-) + H2O | intracellular | 3.1.3.3 | MetaCyc_GHDG_412_MONOMER | -
MNXR24206_i | an insertion sequence element IS30 ⇌ an insertion sequence IS30 with integrated transposon | intracellular | 2.7.7.- | MetaCyc_GHDG_120_MONOMER or MetaCyc_GHDG_378_MONOMER or MetaCyc_GHDG_457_MONOMER or MetaCyc_GHDG_608_MONOMER or MetaCyc_GHDG_653_MONOMER or MetaCyc_GHDG_654_MONOMER or MetaCyc_GHDG_655_MONOMER or MetaCyc_GHDG_809_MONOMER or MetaCyc_GHDG_983_MONOMER or MetaCyc_GHDG_1027_MONOMER or MetaCyc_GHDG_1196_MONOMER or MetaCyc_GHDG_1625_MONOMER or MetaCyc_GHDG_1650_MONOMER or MetaCyc_GHDG_1707_MONOMER or MetaCyc_GHDG_1813_MONOMER or MetaCyc_GHDG_2212_MONOMER | -
MNXR24324_i | AMP + RNase II substrate with no poly-A tail ⇌ RNase II poly-A substrate mRNA | intracellular | 3.1.13.1 | MetaCyc_GHDG_2191_MONOMER | -
MNXR49336_i | peptidylproline (ω = 180) ⇌ peptidylproline (ω = 0) | intracellular | 5.2.1.8 | MetaCyc_GHDG_147_MONOMER or MetaCyc_GHDG_1954_MONOMER | -
MNXR36805_i | CMP-N-acetyl-beta-neuraminate + α-N-acetylneuraminyl-(2->3)-β-D-galactosyl-(1->3)-N-acetyl-D-galactosaminyl-R ⇌ CMP + α-N-acetylneuraminyl-(2->3)-β-D-galactose-(1->3)-(α-N-acetylneuraminyl-(2->6))-N-acetyl-D-galactosaminyl-R | intracellular | 2.4.99.7 | MetaCyc_GHDG_1932_MONOMER | -
MNXR36069_i | CMP-N-acetyl-beta-neuraminate + β-D-galactosyl-1,4-N-acetyl-β-D-glucosaminyl-[glycoprotein] ⇌ CMP + α-N-acetylneuraminyl-2,3-β-D-galactosyl-1,4-N-acetyl-D-glucosaminyl-glycoprotein | intracellular | 2.4.99.6 | MetaCyc_GHDG_1932_MONOMER | -
MNXR19648_i | an AP(apurinic or apyrimidinic) site created by glycosylic bond cleavage ⇌ AP site removed from DNA | intracellular | 3.1.21.2 | MetaCyc_GHDG_1908_MONOMER | -
MNXR22554_i | H(+) + urea + L-canaline ⇌ L-canavanine + H2O | intracellular | 3.5.3.1 | MetaCyc_GHDG_1788_MONOMER | -
MNXR61842_i | H(+) + adenosylcobinamide + ADP + phosphate ⇌ 1-amino-propan-2-ol + ATP + adenosylcobyrate | intracellular | 6.3.1.10 | MetaCyc_GHDG_2282_MONOMER | -
MNXR30633_i | H2O + adenosylcobinamide ⇌ 1-amino-propan-2-ol + adenosylcobyrate | intracellular | 3.5.1.90 | MetaCyc_GHDG_1252_MONOMER | -
RXN-14026 | CMP + H2O ⇌ cytidine + phosphate | intracellular | - | MetaCyc_GHDG_443_MONOMER or MetaCyc_GHDG_2166_MONOMER | -
RXN-14025 | UMP(2-) + H2O ⇌ uridine + phosphate | intracellular | - | MetaCyc_GHDG_443_MONOMER or MetaCyc_GHDG_2166_MONOMER | -
MNXR63871_i | ADP + single-stranded DNA + phosphate ⇌ a supercoiled duplex DNA + ATP | intracellular | - | MetaCyc_GHDG_134_MONOMER or MetaCyc_GHDG_650_MONOMER or MetaCyc_GHDG_1191_MONOMER | -
MNXR24216_i | 3-methyladenine + a DNA containing a purinic site ⇌ a DNA with alkylated adenine + H2O | intracellular | 3.2.2.20 | MetaCyc_GHDG_2130_MONOMER | -
MNXR63873_i | single-stranded DNA ⇌ a short RNA Segment | intracellular | 2.7.7.- | MetaCyc_GHDG_742_MONOMER or MetaCyc_GHDG_1004_MONOMER or MetaCyc_GHDG_1009_MONOMER | -
MNXR22192_i | App-tRNAHis + GTP ⇌ pppGp-tRNAHis + AMP | intracellular | 2.7.7.79 | MetaCyc_GHDG_706_MONOMER | -
MNXR62606_i | H2O + Asn-tRNA(Asn) ⇌ 2 H(+) + L-asparagine zwitterion + tRNA(Asn) | intracellular | 3.1.1.29 | MetaCyc_GHDG_532_MONOMER | -
MNXR61873_i | H2O + N-substituted aminoacyl-tRNA ⇌ an N-substituted amino acid + polynucleotide | intracellular | 3.1.1.29 | MetaCyc_GHDG_532_MONOMER | -
MNXR63853_i | polynucleotide ⇌ tRNA containing 5,6-dihydrouridine | intracellular | - | MetaCyc_GHDG_97_MONOMER or MetaCyc_GHDG_1899_MONOMER | -
MNXR11325_i | H(+) + GMP(3-) + adenosylcobalamin 5'-phosphate ⇌ adenosylcobinamide-GDP + alpha-ribazole 5'-phosphate(2-) | intracellular | 2.7.8.26 | MetaCyc_GHDG_1945_MONOMER | -
MNXR9339_i | H2O + adenosylcobalamin 5'-phosphate ⇌ adenosylcobalamin + phosphate | intracellular | 3.1.3.73 | MetaCyc_GHDG_1944_MONOMER | -
MNXR61838_i | ATP + double-stranded DNA ⇌ a negatively supercoiled DNA + ADP + phosphate | intracellular | 5.99.1.3 | MetaCyc_GHDG_1917_MONOMER or MetaCyc_GHDG_1918_MONOMER | -
MNXR20040_i | a negatively supercoiled DNA ⇌ a relaxed DNA | intracellular | 5.99.1.2 | MetaCyc_GHDG_414_MONOMER | -
MNXR9190_i | a tRNA pseudouridine55 ⇌ a tRNA uridine55 | intracellular | 5.4.99.25 | MetaCyc_GHDG_165_MONOMER | -
MNXR48354_i | a tRNA pseudouridine38-40 ⇌ a tRNA uridine38-40 | intracellular | 5.4.99.12 | MetaCyc_GHDG_200_MONOMER or MetaCyc_GHDG_1750_MONOMER | -
MNXR61487_i | a DNA containing 6-O-methylguanine + peptidyl-cysteine ⇌ DNA (without 6-O-methylguanine) + a protein-S-methyl-L-cysteine | intracellular | 2.1.1.63 | MetaCyc_GHDG_1617_MONOMER | -
ATP:protein phosphotransferase | ATP + protein polypeptide chain ⇌ a phosphoprotein + ADP | intracellular | 2.7.1.13, 2.7.11.1, 2.7.11.10, 2.7.11.11, 2.7.11.12, 2.7.11.13, 2.7.11.17, 2.7.11.21, 2.7.11.22, 2.7.11.24, 2.7.11.25, 2.7.11.30, 2.7.11.8, 2.7.11.9, 2.7.12.1, 2.7.12.2 | MetaCyc_GHDG_1340_MONOMER or MetaCyc_GHDG_1921_MONOMER | -
MNXR20666_i | H2O + a protein-L-tyrosine phosphate ⇌ a [protein]-L-tyrosine + phosphate | intracellular | 3.1.3.48 | MetaCyc_GHDG_1329_MONOMER | -
MNXR63987_i | H2O + dADP + an oxidized NrdH glutaredoxin-like protein ⇌ ADP + a reduced NrdH glutaredoxin-like protein | intracellular | 1.17.4.- | - | -
MNXR24365_i | H2O + dATP + an oxidized flavodoxin ⇌ ATP + a reduced flavodoxin | intracellular | - | - | -
BIOMASS_REACTION | glycine + L-tyrosine zwitterion + L-aspartate(1-) + L-lysinium(1+) + L-threonine zwitterion + L-isoleucine zwitterion + L-leucine zwitterion + L-valine zwitterion + L-argininium(1+) + L-asparagine zwitterion + glutamate(1-) + L-glutamine zwitterion + L-proline + L-histidine zwitterion + L-alanine zwitterion + L-serine + L-cysteine zwitterion + L-methionine zwitterion + L-phenylalanine + L-tryptophan zwitterion + AMP + GMP(3-) + CMP + UMP(2-) + dAMP + dGMP(2-) + dCMP(2-) + dTMP + glycogen + ATP → ADP + phosphate + biomass | biomass | - | - | -
MNXR24798_i | a prenyl-P-P-GlcNAc-ManNAc-P-Gro-(P-Gro)n + CDP-glycerol(2-) ⇌ a prenyl-P-P-GlcNAc-ManNAc-P-Gro-(P-Gro)n + CMP | intracellular | 2.7.8.12 | MetaCyc_GHDG_1113_MONOMER or MetaCyc_GHDG_1114_MONOMER or MetaCyc_GHDG_2245_MONOMER or MetaCyc_GHDG_2246_MONOMER or MetaCyc_GHDG_2255_MONOMER | -